Selenocompound metabolism in Neisseria sicca
Subsystem of 490.6 (emmamglass/Bacterial_Pathogens_GENRE_Database), a genome-scale metabolic model of Neisseria sicca. It holds 6 reactions and 18 genes.
The model file names no subsystems; reactions are grouped by the subsystem or pathway that their identifiers have in BiGG, VMH, KEGG or MetaCyc, so a group may be only a fragment of its pathway.
Gene identifiers with a prefix, such as sali:L593_11230, appear to be sequence matches in KEGG and can belong to other species.

- Selenite + 3 NADPH + 4 H+ ⇌ Selenide + 3 H2O + 3 NADP in the cytosol. Hydrogen selenide:NADP+ oxidoreductase (EC 1.8.1.-, 1.8.1.9), encoded by sali:L593_11230 or hdl:HALDL1_09755 or psim:KR76_26690 or ipo:Ilyop_2474.
- Methylselenic acid + 2 NADPH + 3 H+ ⇌ Methaneselenol + 2 H2O + 2 NADP in the cytosol. methaneselenol:NADP+ oxidoreductase (EC 1.8.1.9), encoded by sali:L593_11230 or hdl:HALDL1_09755 or psim:KR76_26690 or ipo:Ilyop_2474.
- Selenate + ATP ⇌ Adenylylselenate + PPi in the cytosol. ATP:selenate adenylyltransferase (EC 2.7.7.4), encoded by nsi:A6J88_11435 or sno:Snov_3279 or nsi:A6J88_07320 or lug:FPZ22_04235 or mee:DA075_27050 or taz:TREAZ_1731 or trb:HB776_07385 or pmob:HG718_01310 or rpt:Rpal_0824.
- Selenocystathionine + H2O ⇌ Selenohomocysteine + NH3 + Pyruvate in the cytosol. Selenocystathionine L-homocysteine-lyase (deaminating) (EC 4.4.1.8), encoded by nsi:A6J88_10435.
- 5-Methyltetrahydropteroyltri-L-glutamate + Selenohomocysteine ⇌ Tetrahydropteroyltri-L-glutamate + Selenomethionine in the cytosol. 5-methyltetrahydropteroyltri-L-glutamate:L-selenohomocysteine Se-methyltransferase (EC 2.1.1.13, 2.1.1.14), encoded by nsi:A6J88_08295 or daa:AKL17_2636.
- Selenomethionine + ATP + 2 H+ + tRNA(Met) ⇌ Selenomethionyl-tRNA(Met) + PPi + AMP in the cytosol. Selenomethionine:tRNAMet ligase (AMP-forming) (EC 6.1.1.10), encoded by crz:D1345_06160 or nsi:A6J88_03510.